Cardiolipin Biosynthesis CL(i-12:0/13:0/19:0/i-22:0) (SMP0305941)

Organism: Mus musculus
Category: Metabolite Pathway / Metabolic

Summary
Cardiolipin (CL) is an important component of the inner mitochondrial membrane where it constitutes about 20% of the total lipid composition. It is essential for the optimal function of numerous enzymes that are involved in mitochondrial energy metabolism (Wikipedia). Cardiolipin biosynthesis occurs mainly in the mitochondria, but there also exists an alternative synthesis route for CDP-diacylglycerol that takes place in the endoplasmic reticulum. This second route may supplement this pathway. All membrane-localized enzymes are coloured dark green in the image. First, dihydroxyacetone phosphate (or glycerone phosphate) from glycolysis is used by the cytosolic enzyme glycerol-3-phosphate dehydrogenase [NAD(+)] to synthesize sn-glycerol 3-phosphate. Second, the mitochondrial outer membrane enzyme glycerol-3-phosphate acyltransferase esterifies an acyl-group to the sn-1 position of sn-glycerol 3-phosphate to form 1-acyl-sn-glycerol 3-phosphate (lysophosphatidic acid or LPA). Third, the enzyme 1-acyl-sn-glycerol-3-phosphate acyltransferase converts LPA into phosphatidic acid (PA or 1,2-diacyl-sn-glycerol 3-phosphate) by esterifying an acyl-group to the sn-2 position of the glycerol backbone. PA is then transferred to the inner mitochondrial membrane to continue cardiolipin synthesis. Fourth, magnesium-dependent phosphatidate cytidylyltransferase catalyzes the conversion of PA into CDP-diacylglycerol. Fifth, CDP-diacylglycerol--glycerol-3-phosphate 3-phosphatidyltransferase synthesizes phosphatidylglycerophosphate (PGP). Sixth, phosphatidylglycerophosphatase and protein-tyrosine phosphatase dephosphorylates PGP to form phosphatidylglycerol (PG). Last, cardiolipin synthase catalyzes the synthesis of cardiolipin by transferring a phosphatidyl group from a second CDP-diacylglycerol to PG. It requires a divalent metal cation cofactor.

References
PMID 3027100, PMID 3755721, PMID 3015943, PMID 1721057, PMID 16682971, PMID 16141072